Pathway: Fatty acid metabolism - Macaca nemestrina (pig-tailed macaque) (part 2 of 2)
KEGG pathway mni01212
Organism: Macaca nemestrina (pig-tailed macaque) (Eukaryotes > Animals > Mammals > Primates)
Genes are placed on KEGG's reference pathway by orthology. The organism may not use every step.

[beta-Oxidation (module M00087, complete in this genome)]
25. Butanoyl-CoA <=> Crotonoyl-CoA. Butanoyl-CoA + FAD <=> FADH2 + Crotonoyl-CoA (R01175, EC 1.3.3.6, 1.3.8.1, 1.3.8.7). Catalysed by acyl-CoA oxidase: ACOX1, ACOX3; butyryl-CoA dehydrogenase: ACADS; acyl-CoA dehydrogenase: ACADM; short-chain 2-methylacyl-CoA dehydrogenase: ACADSB.
26. Crotonoyl-CoA <=> (S)-3-Hydroxybutanoyl-CoA. (S)-3-Hydroxybutanoyl-CoA <=> Crotonoyl-CoA + H2O (R03026, EC 4.2.1.17). Catalysed by enoyl-CoA hydratase: ECHS1; enoyl-CoA hydratase / 3-hydroxyacyl-CoA dehydrogenase / 3,2-trans-enoyl-CoA isomerase: EHHADH; enoyl-CoA hydratase / long-chain 3-hydroxyacyl-CoA dehydrogenase: HADHA.
27. (S)-3-Hydroxybutanoyl-CoA <=> Acetoacetyl-CoA. (S)-3-Hydroxybutanoyl-CoA + NAD+ <=> Acetoacetyl-CoA + NADH + H+ (R01975, EC 1.1.1.35). Catalysed by 3-hydroxyacyl-CoA dehydrogenase: HADH; enoyl-CoA hydratase / 3-hydroxyacyl-CoA dehydrogenase / 3,2-trans-enoyl-CoA isomerase: EHHADH.
28. Acetoacetyl-CoA <=> Acetyl-CoA. 2 Acetyl-CoA <=> CoA + Acetoacetyl-CoA (R00238, EC 2.3.1.16, 2.3.1.9). Catalysed by acetyl-CoA C-acetyltransferase: 105477358, ACAT2, ACAT1; acetyl-CoA acyltransferase 2: ACAA2; acetyl-CoA acyltransferase: HADHB; acetyl-CoA acyltransferase 1: ACAA1.

[Fatty acid elongation in mitochondria (module M00085, complete in this genome)]
1. Acyl-CoA + Acetyl-CoA => 3-Oxoacyl-CoA. Acyl-CoA + Acetyl-CoA <=> CoA + 3-Oxoacyl-CoA (R00391, EC 2.3.1.16). Catalysed by acetyl-CoA acyltransferase 2: ACAA2; acetyl-CoA acyltransferase: HADHB.
2. 3-Oxoacyl-CoA => (3S)-3-Hydroxyacyl-CoA. (3S)-3-Hydroxyacyl-CoA + NAD+ <=> 3-Oxoacyl-CoA + NADH + H+ (R01778, EC 1.1.1.211, 1.1.1.35). Catalysed by 3-hydroxyacyl-CoA dehydrogenase: HADH; enoyl-CoA hydratase / long-chain 3-hydroxyacyl-CoA dehydrogenase: HADHA.
3. (3S)-3-Hydroxyacyl-CoA => trans-2,3-Dehydroacyl-CoA. (3S)-3-Hydroxyacyl-CoA <=> trans-2,3-Dehydroacyl-CoA + H2O (R02685, EC 4.2.1.17). Catalysed by enoyl-CoA hydratase: ECHS1; enoyl-CoA hydratase / long-chain 3-hydroxyacyl-CoA dehydrogenase: HADHA.
4. trans-2,3-Dehydroacyl-CoA => Acyl-CoA. Acyl-CoA + NADP+ <=> trans-2,3-Dehydroacyl-CoA + NADPH + H+ (R07162, EC 1.3.1.38). Catalysed by mitochondrial enoyl-[acyl-carrier protein] reductase / trans-2-enoyl-CoA reductase: MECR.
5. From the substrate of step 1: Butanoyl-CoA + Acetyl-CoA <=> 3-Oxohexanoyl-CoA. Reaction R01177 (105477358, ACAT2, ACAT1, ACAA2, HADHB, ACAA1), as in step 24 of module M00087.
6. 3-Oxohexanoyl-CoA <=> (S)-Hydroxyhexanoyl-CoA. Reaction R04748 (HADH, EHHADH, HADHA), as in step 23 of module M00087.
7. (S)-Hydroxyhexanoyl-CoA <=> trans-Hex-2-enoyl-CoA. Reaction R04749 (ECHS1, EHHADH, HADHA), as in step 22 of module M00087.
8. trans-Hex-2-enoyl-CoA => Hexanoyl-CoA. trans-Hex-2-enoyl-CoA + NADPH + H+ <=> Hexanoyl-CoA + NADP+ (R06985, EC 1.3.1.38). Catalysed by mitochondrial enoyl-[acyl-carrier protein] reductase / trans-2-enoyl-CoA reductase: MECR.
9. Hexanoyl-CoA + Acetyl-CoA <=> 3-Oxooctanoyl-CoA. Reaction R04747 (ACAA2, HADHB, ACAA1), as in step 20 of module M00087.
10. 3-Oxooctanoyl-CoA <=> (S)-3-Hydroxyoctanoyl-CoA. Reaction R04745 (HADH, EHHADH, HADHA), as in step 19 of module M00087.
11. (S)-3-Hydroxyoctanoyl-CoA <=> trans-Oct-2-enoyl-CoA. Reaction R04746 (ECHS1, EHHADH, HADHA), as in step 18 of module M00087.
12. trans-Oct-2-enoyl-CoA => Octanoyl-CoA. Octanoyl-CoA + NADP+ <=> trans-Oct-2-enoyl-CoA + NADPH + H+ (R03776, EC 1.3.1.38). Catalysed by mitochondrial enoyl-[acyl-carrier protein] reductase / trans-2-enoyl-CoA reductase: MECR.
13. Octanoyl-CoA + Acetyl-CoA <=> 3-Oxodecanoyl-CoA. Reaction R03778 (ACAA2, HADHB, ACAA1), as in step 16 of module M00087.
14. 3-Oxodecanoyl-CoA <=> (S)-Hydroxydecanoyl-CoA. Reaction R04743 (HADH, EHHADH, HADHA), as in step 15 of module M00087.
15. (S)-Hydroxydecanoyl-CoA <=> trans-Dec-2-enoyl-CoA. Reaction R04744 (ECHS1, EHHADH, HADHA), as in step 14 of module M00087.
16. trans-Dec-2-enoyl-CoA => Decanoyl-CoA. Decanoyl-CoA + NADP+ <=> trans-Dec-2-enoyl-CoA + NADPH + H+ (R04753, EC 1.3.1.38). Catalysed by mitochondrial enoyl-[acyl-carrier protein] reductase / trans-2-enoyl-CoA reductase: MECR.
17. Decanoyl-CoA + Acetyl-CoA <=> 3-Oxododecanoyl-CoA. Reaction R04742 (ACAA2, HADHB, ACAA1), as in step 12 of module M00087.
18. 3-Oxododecanoyl-CoA <=> (S)-3-Hydroxydodecanoyl-CoA. Reaction R04741 (HADH, EHHADH, HADHA), as in step 11 of module M00087.
19. (S)-3-Hydroxydodecanoyl-CoA <=> 2-trans-Dodecenoyl-CoA. Reaction R04170 (ECHS1, EHHADH, HADHA), as in step 10 of module M00087.
20. 2-trans-Dodecenoyl-CoA => Lauroyl-CoA. Lauroyl-CoA + NADP+ <=> 2-trans-Dodecenoyl-CoA + NADPH + H+ (R03856, EC 1.3.1.38). Catalysed by mitochondrial enoyl-[acyl-carrier protein] reductase / trans-2-enoyl-CoA reductase: MECR.
21. Lauroyl-CoA + Acetyl-CoA <=> 3-Oxotetradecanoyl-CoA. Reaction R03858 (ACAA2, HADHB, ACAA1), as in step 8 of module M00087.
22. 3-Oxotetradecanoyl-CoA <=> (S)-3-Hydroxytetradecanoyl-CoA. Reaction R04739 (HADH, EHHADH, HADHA), as in step 7 of module M00087.
23. (S)-3-Hydroxytetradecanoyl-CoA <=> trans-Tetradec-2-enoyl-CoA. Reaction R04740 (ECHS1, EHHADH, HADHA), as in step 6 of module M00087.
24. trans-Tetradec-2-enoyl-CoA => Tetradecanoyl-CoA. Tetradecanoyl-CoA + NADP+ <=> trans-Tetradec-2-enoyl-CoA + NADPH + H+ (R03989, EC 1.3.1.38). Catalysed by mitochondrial enoyl-[acyl-carrier protein] reductase / trans-2-enoyl-CoA reductase: MECR.
25. Tetradecanoyl-CoA + Acetyl-CoA <=> 3-Oxopalmitoyl-CoA. Reaction R03991 (ACAA2, HADHB, ACAA1), as in step 4 of module M00087.
26. 3-Oxopalmitoyl-CoA <=> (S)-3-Hydroxyhexadecanoyl-CoA. Reaction R04737 (HADH, EHHADH, HADHA), as in step 3 of module M00087.
27. (S)-3-Hydroxyhexadecanoyl-CoA <=> trans-Hexadec-2-enoyl-CoA. Reaction R04738 (ECHS1, EHHADH, HADHA), as in step 2 of module M00087.
28. trans-Hexadec-2-enoyl-CoA => Palmitoyl-CoA. Palmitoyl-CoA + NADP+ <=> trans-Hexadec-2-enoyl-CoA + NADPH + H+ (R01278, EC 1.3.1.38). Catalysed by mitochondrial enoyl-[acyl-carrier protein] reductase / trans-2-enoyl-CoA reductase: MECR.

[beta-Oxidation, peroxisome, VLCFA (module M00861, complete in this genome)]
1. (6Z,9Z,12Z,15Z,18Z,21Z)-Tetracosahexaenoyl-CoA => (2E,6Z,9Z,12Z,15Z,18Z,21Z)-Tetracosaheptaenoyl-CoA. (6Z,9Z,12Z,15Z,18Z,21Z)-Tetracosahexaenoyl-CoA + Oxygen <=> (2E,6Z,9Z,12Z,15Z,18Z,21Z)-Tetracosaheptaenoyl-CoA + Hydrogen peroxide (R07934, EC 1.3.3.6). Catalysed by acyl-CoA oxidase: ACOX1, ACOX3.
2. (2E,6Z,9Z,12Z,15Z,18Z,21Z)-Tetracosaheptaenoyl-CoA => (3R,6Z,9Z,12Z,15Z,18Z,21Z)-3-Hydroxytetracosahexaenoyl-CoA. (3R,6Z,9Z,12Z,15Z,18Z,21Z)-3-Hydroxytetracosahexaenoyl-CoA <=> (2E,6Z,9Z,12Z,15Z,18Z,21Z)-Tetracosaheptaenoyl-CoA + H2O (R07935, EC 4.2.1.119). Catalysed by (3R)-3-hydroxyacyl-CoA dehydrogenase / 3a,7a,12a-trihydroxy-5b-cholest-24-enoyl-CoA hydratase / enoyl-CoA hydratase 2: HSD17B4 (105500031).
3. (3R,6Z,9Z,12Z,15Z,18Z,21Z)-3-Hydroxytetracosahexaenoyl-CoA => (6Z,9Z,12Z,15Z,18Z,21Z)-3-Oxotetracosahexaenoyl-CoA. (3R,6Z,9Z,12Z,15Z,18Z,21Z)-3-Hydroxytetracosahexaenoyl-CoA + NAD+ <=> (6Z,9Z,12Z,15Z,18Z,21Z)-3-Oxotetracosahexaenoyl-CoA + NADH + H+ (R07936, EC 1.1.1.-). Catalysed by (3R)-3-hydroxyacyl-CoA dehydrogenase / 3a,7a,12a-trihydroxy-5b-cholest-24-enoyl-CoA hydratase / enoyl-CoA hydratase 2: HSD17B4.
4. (6Z,9Z,12Z,15Z,18Z,21Z)-3-Oxotetracosahexaenoyl-CoA => (4Z,7Z,10Z,13Z,16Z,19Z)-Docosahexaenoyl-CoA. (4Z,7Z,10Z,13Z,16Z,19Z)-Docosahexaenoyl-CoA + Acetyl-CoA <=> CoA + (6Z,9Z,12Z,15Z,18Z,21Z)-3-Oxotetracosahexaenoyl-CoA (R07937, EC 2.3.1.16, 2.3.1.176). Catalysed by acetyl-CoA acyltransferase 1: ACAA1; sterol carrier protein 2: SCP2 (105495064).
5. New starting compound: (6Z,9Z,12Z,15Z,18Z)-Tetracosapentaenoyl-CoA => (2E,6Z,9Z,12Z,15Z,18Z)-Tetracosahexaenoyl-CoA. (6Z,9Z,12Z,15Z,18Z)-Tetracosapentaenoyl-CoA + Oxygen <=> (2E,6Z,9Z,12Z,15Z,18Z)-Tetracosahexaenoyl-CoA + Hydrogen peroxide (R07950, EC 1.3.3.6). Catalysed by acyl-CoA oxidase: ACOX1, ACOX3.
6. (2E,6Z,9Z,12Z,15Z,18Z)-Tetracosahexaenoyl-CoA => (3R,6Z,9Z,12Z,15Z,18Z)-3-Hydroxytetracosapentaenoyl-CoA. (3R,6Z,9Z,12Z,15Z,18Z)-3-Hydroxytetracosapentaenoyl-CoA <=> (2E,6Z,9Z,12Z,15Z,18Z)-Tetracosahexaenoyl-CoA + H2O (R07951, EC 4.2.1.119). Catalysed by (3R)-3-hydroxyacyl-CoA dehydrogenase / 3a,7a,12a-trihydroxy-5b-cholest-24-enoyl-CoA hydratase / enoyl-CoA hydratase 2: HSD17B4.
7. (3R,6Z,9Z,12Z,15Z,18Z)-3-Hydroxytetracosapentaenoyl-CoA => (6Z,9Z,12Z,15Z,18Z)-3-Oxotetracosapentaenoyl-CoA. (3R,6Z,9Z,12Z,15Z,18Z)-3-Hydroxytetracosapentaenoyl-CoA + NAD+ <=> (6Z,9Z,12Z,15Z,18Z)-3-Oxotetracosapentaenoyl-CoA + NADH + H+ (R07952, EC 1.1.1.-). Catalysed by (3R)-3-hydroxyacyl-CoA dehydrogenase / 3a,7a,12a-trihydroxy-5b-cholest-24-enoyl-CoA hydratase / enoyl-CoA hydratase 2: HSD17B4.
8. (6Z,9Z,12Z,15Z,18Z)-3-Oxotetracosapentaenoyl-CoA => (4Z,7Z,10Z,13Z,16Z)-Docosapentaenoyl-CoA. (4Z,7Z,10Z,13Z,16Z)-Docosapentaenoyl-CoA + Acetyl-CoA <=> CoA + (6Z,9Z,12Z,15Z,18Z)-3-Oxotetracosapentaenoyl-CoA (R07953, EC 2.3.1.16, 2.3.1.176). Catalysed by acetyl-CoA acyltransferase 1: ACAA1; sterol carrier protein 2: SCP2.

[Fatty acid biosynthesis, initiation (module M00082, complete in this genome)]
1. Acetyl-CoA => Malonyl-CoA. ATP + Acetyl-CoA + HCO3- <=> ADP + Orthophosphate + Malonyl-CoA (R00742, EC 6.4.1.2). Catalysed by acetyl-CoA carboxylase / biotin carboxylase 1: ACACA (105476887).
2. Malonyl-CoA => Malonyl-[acyl-carrier protein]. Malonyl-CoA + Acyl-carrier protein <=> CoA + Malonyl-[acyl-carrier protein] (R01626, EC 2.3.1.39, 2.3.1.85). Catalysed by [acyl-carrier-protein] S-malonyltransferase: MCAT (105464325); fatty acid synthase, animal type: FASN.
3. From the substrate of step 1: Acetyl-CoA => Acetyl-[acyl-carrier protein]. Acetyl-CoA + Acyl-carrier protein <=> CoA + Acetyl-[acyl-carrier protein] (R01624, EC 2.3.1.85). Catalysed by fatty acid synthase, animal type: FASN.
4. Acetyl-[acyl-carrier protein] + Malonyl-[acyl-carrier protein] => Acetoacetyl-[acp]. Reaction R04355 (FASN, OXSM), as in step 1 of module M00083.

[Further reactions]
* Hexadecanoic acid => Palmitoyl-CoA. ATP + Hexadecanoic acid + CoA <=> AMP + Palmitoyl-CoA + Diphosphate (R01280, EC 6.2.1.3). Catalysed by long-chain-fatty-acid---CoA ligase: ACSL1 (105466575), ACSL5 (105466832), ACSL6 (105467194), ACSL3 (105481309), ACSL4 (105490468); long-chain-fatty-acid---CoA ligase: ACSBG2 (105487087), ACSBG1 (105493145).
* Hexadecanoyl-[acp] => Hexadecanoic acid. Hexadecanoyl-[acp] + H2O <=> Acyl-carrier protein + Hexadecanoic acid (R01706, EC 2.3.1.85). Catalysed by fatty acid synthase, animal type: FASN.
* Hexadecanoyl-[acp] => 3-Oxostearoyl-[acp]. Hexadecanoyl-[acp] + Malonyl-[acyl-carrier protein] <=> 3-Oxostearoyl-[acp] + Acyl-carrier protein + CO2 (R07762, EC 2.3.1.179, 2.3.1.199). Catalysed by 3-oxoacyl-[acyl-carrier-protein] synthase II: OXSM; elongation of very long chain fatty acids protein 6: ELOVL6 (105486253).
* Palmitoyl-CoA => Hexadecanoic acid. Palmitoyl-CoA + H2O <=> CoA + Hexadecanoic acid (R01274, EC 3.1.2.22). Catalysed by palmitoyl-protein thioesterase: PPT1 (105494797), PPT2 (105497582).
* Palmitoyl-CoA => 3-Oxostearoyl-CoA. Malonyl-CoA + Palmitoyl-CoA <=> 3-Oxostearoyl-CoA + CoA + CO2 (R07758, EC 2.3.1.199). Catalysed by elongation of very long chain fatty acids protein 6: ELOVL6.
* 3-Oxostearoyl-CoA => 3-Hydroxyoctadecanoyl-CoA. 3-Oxostearoyl-CoA + NADPH + H+ <=> 3-Hydroxyoctadecanoyl-CoA + NADP+ (R07759, EC 1.1.1.330). Catalysed by 17beta-estradiol 17-dehydrogenase / very-long-chain 3-oxoacyl-CoA reductase: HSD17B12 (105471607).
* 3-Hydroxyoctadecanoyl-CoA => (2E)-Octadecenoyl-CoA. 3-Hydroxyoctadecanoyl-CoA <=> (2E)-Octadecenoyl-CoA + H2O (R07760, EC 4.2.1.134). Catalysed by very-long-chain (3R)-3-hydroxyacyl-CoA dehydratase: HACD4 (105465885), HACD2 (105470267), HACD1 (105488227), HACD3 (105488410).
* (2E)-Octadecenoyl-CoA => Stearoyl-CoA. (2E)-Octadecenoyl-CoA + NADPH + H+ <=> Stearoyl-CoA + NADP+ (R07761, EC 1.3.1.93). Catalysed by very-long-chain enoyl-CoA reductase: TECR (105496885).
* Links Stearoyl-CoA and Oleoyl-CoA. Stearoyl-CoA + 2 Ferrocytochrome b5 + Oxygen + 2 H+ <=> Oleoyl-CoA + 2 Ferricytochrome b5 + 2 H2O (R02222, EC 1.14.19.1). Catalysed by stearoyl-CoA desaturase (Delta-9 desaturase): SCD (105478492), SCD5 (105496853).
* Linoleoyl-CoA => gamma-Linolenoyl-CoA. Linoleoyl-CoA + 2 Ferrocytochrome b5 + Oxygen + 2 H+ <=> gamma-Linolenoyl-CoA + 2 Ferricytochrome b5 + 2 H2O (R03814, EC 1.14.19.3). Catalysed by acyl-CoA 6-desaturase (Delta-6 desaturase): FADS2 (105469424).
* (9Z,12Z,15Z)-Octadecatrienoyl-CoA => (6Z,9Z,12Z,15Z)-Octadecatetraenoyl-CoA. (9Z,12Z,15Z)-Octadecatrienoyl-CoA + 2 Ferrocytochrome b5 + Oxygen + 2 H+ <=> (6Z,9Z,12Z,15Z)-Octadecatetraenoyl-CoA + 2 Ferricytochrome b5 + 2 H2O (R07933, EC 1.14.19.3). Catalysed by acyl-CoA 6-desaturase (Delta-6 desaturase): FADS2.
* Oleoyl-CoA => (6Z,9Z)-Octadecadienoyl-CoA. Oleoyl-CoA + 2 Ferrocytochrome b5 + Oxygen + 2 H+ <=> (6Z,9Z)-Octadecadienoyl-CoA + 2 Ferricytochrome b5 + 2 H2O (R12167, EC 1.14.19.3). Catalysed by acyl-CoA 6-desaturase (Delta-6 desaturase): FADS2.
* L-Palmitoylcarnitine => Palmitoyl-CoA. Palmitoyl-CoA + L-Carnitine <=> CoA + L-Palmitoylcarnitine (R01923, EC 2.3.1.21). Catalysed by carnitine O-palmitoyltransferase 1, liver isoform: CPT1A (105469713); carnitine O-palmitoyltransferase 2: CPT2 (105495080); carnitine O-palmitoyltransferase 1, muscle isoform: CPT1B (105489740); carnitine O-palmitoyltransferase 1, brain isoform: CPT1C (105497188).
* (9Z,12Z,15Z,18Z,21Z)-Tetracosapentaenoyl-CoA => (6Z,9Z,12Z,15Z,18Z,21Z)-Tetracosahexaenoyl-CoA. (9Z,12Z,15Z,18Z,21Z)-Tetracosapentaenoyl-CoA + 2 Ferrocytochrome b5 + Oxygen + 2 H+ <=> (6Z,9Z,12Z,15Z,18Z,21Z)-Tetracosahexaenoyl-CoA + 2 Ferricytochrome b5 + 2 H2O (R11110, EC 1.14.19.3). Catalysed by acyl-CoA 6-desaturase (Delta-6 desaturase): FADS2.
* (9Z,12Z,15Z,18Z)-Tetracosatetraenoyl-CoA => (6Z,9Z,12Z,15Z,18Z)-Tetracosapentaenoyl-CoA. (9Z,12Z,15Z,18Z)-Tetracosatetraenoyl-CoA + 2 Ferrocytochrome b5 + Oxygen + 2 H+ <=> (6Z,9Z,12Z,15Z,18Z)-Tetracosapentaenoyl-CoA + 2 Ferricytochrome b5 + 2 H2O (R11111, EC 1.14.19.3). Catalysed by acyl-CoA 6-desaturase (Delta-6 desaturase): FADS2.
* Icosenoyl-CoA => (8Z,11Z)-Icosadienoyl-CoA. Icosenoyl-CoA + 2 Ferrocytochrome b5 + Oxygen + 2 H+ <=> (8Z,11Z)-Icosadienoyl-CoA + 2 Ferricytochrome b5 + 2 H2O (R12168, EC 1.14.19.3). Catalysed by acyl-CoA 6-desaturase (Delta-6 desaturase): FADS2.
* (8Z,11Z)-Icosadienoyl-CoA => (5Z,8Z,11Z)-Icosatrienoyl-CoA. (8Z,11Z)-Icosadienoyl-CoA + 2 Ferrocytochrome b5 + Oxygen + 2 H+ <=> (5Z,8Z,11Z)-Icosatrienoyl-CoA + 2 Ferricytochrome b5 + 2 H2O (R12169, EC 1.14.19.44). Catalysed by acyl-CoA (8-3)-desaturase (Delta-5 desaturase): FADS1 (105469425).
* (11Z,14Z,17Z)-Icosatrienoyl-CoA => (8Z,11Z,14Z,17Z)-Icosatetraenoyl-CoA. (11Z,14Z,17Z)-Icosatrienoyl-CoA + 2 Ferrocytochrome b5 + Oxygen + 2 H+ <=> (8Z,11Z,14Z,17Z)-Icosatetraenoyl-CoA + 2 Ferricytochrome b5 + 2 H2O (R12170, EC 1.14.19.3). Catalysed by acyl-CoA 6-desaturase (Delta-6 desaturase): FADS2.
* (8Z,11Z,14Z,17Z)-Icosatetraenoyl-CoA => (5Z,8Z,11Z,14Z,17Z)-Icosapentaenoyl-CoA. (8Z,11Z,14Z,17Z)-Icosatetraenoyl-CoA + 2 Ferrocytochrome b5 + Oxygen + 2 H+ <=> (5Z,8Z,11Z,14Z,17Z)-Icosapentaenoyl-CoA + 2 Ferricytochrome b5 + 2 H2O (R11060, EC 1.14.19.44). Catalysed by acyl-CoA (8-3)-desaturase (Delta-5 desaturase): FADS1.
* (11Z,14Z)-Icosadienoyl-CoA => 8,11,14-Eicosatrienoyl-CoA. (11Z,14Z)-Icosadienoyl-CoA + 2 Ferrocytochrome b5 + Oxygen + 2 H+ <=> 8,11,14-Eicosatrienoyl-CoA + 2 Ferricytochrome b5 + 2 H2O (R12171, EC 1.14.19.3). Catalysed by acyl-CoA 6-desaturase (Delta-6 desaturase): FADS2.
* 8,11,14-Eicosatrienoyl-CoA => Arachidonyl-CoA. 8,11,14-Eicosatrienoyl-CoA + 2 Ferrocytochrome b5 + Oxygen + 2 H+ <=> Arachidonyl-CoA + 2 Ferricytochrome b5 + 2 H2O (R11059, EC 1.14.19.44). Catalysed by acyl-CoA (8-3)-desaturase (Delta-5 desaturase): FADS1.
* Malonate => Malonyl-CoA. ATP + Malonate + CoA <=> AMP + Diphosphate + Malonyl-CoA (R12300, EC 6.2.1.76, 6.2.1.-). Catalysed by malonyl-CoA/methylmalonyl-CoA synthetase: ACSF3 (105488855).

[Other genes on the map]
* ELOVL2 (105482420): elongation of very long chain fatty acids protein 2 isoform X1 [K10205; EC 2.3.1.199]
* ELOVL5 (105490845): elongation of very long chain fatty acids protein 5 isoform X1 [K10244; EC 2.3.1.199]
* ELOVL1 (105494886): elongation of very long chain fatty acids protein 1 [K10247; EC 2.3.1.199]
* ELOVL3 (105478356): elongation of very long chain fatty acids protein 3 [K10248; EC 2.3.1.199]
* ELOVL4 (105495556): elongation of very long chain fatty acids protein 4 [K10249; EC 2.3.1.199]
* ELOVL7 (105499507): elongation of very long chain fatty acids protein 7 [K10250; EC 2.3.1.199]
* HSD17B8 (105474440): estradiol 17-beta-dehydrogenase 8 isoform X1 [K13370; EC 1.1.1.62, 1.1.1.239]

[Modules complete in this genome]
* beta-Oxidation, acyl-CoA synthesis (M00086)
* Fatty acid elongation in endoplasmic reticulum (M00415)
* Fatty acid biosynthesis, initiation (M00082)
* Fatty acid biosynthesis, elongation (M00083)
* Fatty acid elongation in mitochondria (M00085)
* beta-Oxidation (M00087)
* beta-Oxidation, peroxisome, VLCFA (M00861)
* Fatty acid biosynthesis in mitochondria, animals (M00873)
